Glycine and Serine Metabolism in an organism or community that the file does not name
Subsystem of SRR9206338.asm1 (Gibbons-Lab/2021_microbiome_course_data), a genome-scale metabolic model of an organism or community that the file does not name. It holds 14 reactions and 15 genes.
The model file names no subsystems; reactions are grouped by the subsystem or pathway that their identifiers have in BiGG, VMH, KEGG or MetaCyc, so a group may be only a fragment of its pathway.

1. 4-hydroxy-L-threonine aldolase (4HTHRA)
   4-Hydroxy-L-threonine <-> Glycolaldehyde + Glycine  (cytosol)

2. Glycine hydroxymethyltransferase, reversible (GHMT2r), EC 2.1.2.1
   L-Serine + 5,6,7,8-Tetrahydrofolate <-> Glycine + H2O + 5,10-Methylenetetrahydrofolate  (cytosol)
   Genes: k141_49_58
   Rhea 15481, 15482; KEGG R00945; MetaNetX MNXR100142

3. Glycine C-acetyltransferase (GLYAT), EC 2.3.1.29, 2.3.1.37
   Acetyl-CoA + Glycine <-> L-2-Amino-3-oxobutanoate + CoA  (cytosol)
   Genes: k141_45_121
   Rhea 20736, 20737; KEGG R00371; MetaNetX MNXR100313

4. (S)-alpha-hydroxyglutarate dehydrogenase (AHGDx), EC 1.1.1.272, 1.1.1.399
   (S)-2-Hydroxyglutarate + NAD+ <-> 2-Oxoglutarate + H+ + NADH  (cytosol)
   Genes: k141_3_41
   MetaNetX MNXR95630

5. D-serine dehydrogenase (DSERDHr)
   NADP+ + D-Serine <-> 2-Aminomalonate semialdehyde + H+ + NADPH  (cytosol)
   Genes: k141_71_90
   Rhea 30107, 30108; MetaNetX MNXR97797

6. L-serine dehydrogenase (LSERDHr), EC 1.1.1.276
   NADP+ + L-Serine <-> 2-Aminomalonate semialdehyde + H+ + NADPH  (cytosol)
   Genes: k141_71_90
   Rhea 21596, 21597; KEGG R06126; MetaNetX MNXR101242

7. Homoserine dehydrogenase  NADH   irreversible (HSDxi), EC 1.1.1.3
   L-Aspartate 4-semialdehyde + H+ + NADH -> L-Homoserine + NAD+  (cytosol)
   Genes: k141_19_98
   Rhea 15757, 15758; KEGG R01773; MetaNetX MNXR100735

8. Phosphoglycerate dehydrogenase (PGCD), EC 1.1.1.95
   3-Phospho-D-glycerate + NAD+ -> 3-Phosphohydroxypyruvate + H+ + NADH  (cytosol)
   Genes: k141_19_109 or k141_19_67 or k141_3_41 or k141_69_52
   Rhea 12641, 12642; KEGG R01513; MetaNetX MNXR102527

9. Phosphoserine transaminase (PSERT), EC 2.6.1.52
   3-Phosphohydroxypyruvate + L-Glutamate -> 2-Oxoglutarate + O-Phospho-L-serine  (cytosol)
   Genes: k141_19_66
   Rhea 14329, 14330; KEGG R04173; MetaNetX MNXR103225

10. Phosphoserine phosphatase (L-serine) (PSP_L), EC 3.1.3.3
   H2O + O-Phospho-L-serine -> Phosphate + L-Serine  (cytosol)
   Genes: k141_19_8
   Rhea 21208, 21209; KEGG R00582; MetaNetX MNXR103260

11. L-serine deaminase (SERD_L), EC 4.3.1.15, 4.3.1.17, 4.3.1.19
   L-Serine -> Ammonium + Pyruvate  (cytosol)
   Genes: k141_3_64 or k141_83_5
   Rhea 19169, 19170; KEGG R00220, R00223; MetaNetX MNXR104339

12. Phospho-L-serine phosphatase (periplasmic) (PSP_Lpp), EC 3.1.3.3
   H2O + O-Phospho-L-serine -> Phosphate + L-Serine  (periplasm)
   Genes: k141_40_29
   Rhea 21208, 21209; KEGG R00582; MetaNetX MNXR103260

13. D-serine deaminase (SERD_D), EC 4.3.1.18
   D-Serine -> Ammonium + Pyruvate  (cytosol)
   Genes: k141_3_64
   Rhea 13977, 13978; KEGG R00221; MetaNetX MNXR104338

14. L-threonine dehydrogenase (THRD), EC 1.1.1.103
   NAD+ + L-Threonine -> L-2-Amino-3-oxobutanoate + H+ + NADH  (cytosol)
   Genes: k141_18_99 or k141_71_280
   Rhea 13161, 13162; KEGG R01465; MetaNetX MNXR103402